Tryptophan metabolism in Streptococcus suis S735
Subsystem of Path2Models BMID000000142805, a genome-scale metabolic model of Streptococcus suis S735. It holds 2 reactions and 2 genes.
The model assigns no subsystems; reactions are grouped by the KEGG pathway of their KEGG reaction, so a group may be only a fragment of its pathway. Arrows are two-way because the pipeline did not curate directions.

reaction | equation | compartment | EC | gene rule | PMID
Acetyl-CoA:acetyl-CoA C-acetyltransferase | CoA + acetoacetyl-CoA(4-) <=> 2 acetyl-CoA(4-) | intracellular | 2.3.1.16, 2.3.1.9 | YYK_06940 | -
Indole-3-acetamide amidohydrolase | H2O + indole-3-acetamide <=> NH4(+) + indole-3-acetate | intracellular | 3.5.1.4 | YYK_01330 | -